Peptidoglycan biosynthesis in Dechloromonas aromatica (strain RCB)
Subsystem of Path2Models BMID000000141399, a genome-scale metabolic model of Dechloromonas aromatica (strain RCB). It holds 14 reactions and 22 genes.
The model assigns no subsystems; reactions are grouped by the KEGG pathway of their KEGG reaction, so a group may be only a fragment of its pathway. Arrows are two-way because the pipeline did not curate directions.

1. UDP-N-acetylmuramoyl-L-alanyl-D-glutamyl-meso-2,6-diaminoheptanedioate:D-alanyl-D-alanine ligase(ADP-forming), EC 6.3.2.10, 6.3.2.15
   H(+) + UDP-N-acetylmuramoyl-L-alanyl-D-glutamyl-6-carboxy-L-lysyl-D-alanyl-D-alanine + ADP + phosphate <-> UDP-N-acetylmuramoyl-L-alanyl-D-gamma-glutamyl-meso-2,6-diaminoheptanedioate(4-) + ATP + D-alanyl-D-alanine  (intracellular)
   Genes: Daro_3502 or MetaCyc_GI5B_3577_MONOMER

2. D-alanine:D-alanine ligase (ADP-forming), EC 6.3.2.4
   H(+) + D-alanyl-D-alanine + ADP + phosphate <-> 2 D-alanine zwitterion + ATP  (intracellular)
   Genes: Daro_3496 or MetaCyc_GI5B_3571_MONOMER

3. UDP-N-acetylmuramoyl-L-alanyl-D-glutamyl-L-lysine:alanyl-D-alanine ligase (ADP-forming), EC 6.3.2.10
   H(+) + ADP + UDP-N-acetyl-alpha-D-muramoyl-L-alanyl-gamma-D-glutamyl-L-lysyl-D-alanyl-D-alanine + phosphate <-> ATP + D-alanyl-D-alanine + UDP-N-acetylmuramoyl-L-alanyl-D-gamma-glutamyl-L-lysine(3-)  (intracellular)
   Genes: Daro_3502

4. UDP-N-acetylmuramoyl-L-alanyl-D-glutamate:(L)-meso-2,6-diaminoheptanedioate gamma-ligase (ADP-forming), EC 6.3.2.13
   H(+) + UDP-N-acetylmuramoyl-L-alanyl-D-gamma-glutamyl-meso-2,6-diaminoheptanedioate(4-) + ADP + phosphate <-> ATP + meso-2,6-diaminopimelic acid dizwitterion + UDP-N-acetylmuramoyl-L-alanyl-D-glutamate(4-)  (intracellular)
   Genes: Daro_3503 or MetaCyc_GI5B_3578_MONOMER

5. UDP-N-acetylmuramoyl-L-alanine:D-glutamate ligase(ADP-forming), EC 6.3.2.9
   H(+) + ADP + phosphate + UDP-N-acetylmuramoyl-L-alanyl-D-glutamate(4-) <-> UDP-N-acetylmuramoyl-L-alaninate(3-) + ATP + D-glutamate  (intracellular)
   Genes: Daro_3500 or MetaCyc_GI5B_3575_MONOMER

6. UDP-N-acetylmuramate:L-alanine ligase (ADP-forming), EC 6.3.2.8
   H(+) + UDP-N-acetylmuramoyl-L-alaninate(3-) + ADP + phosphate <-> ATP + L-alanine zwitterion + UDP-N-acetyl-alpha-D-muramate  (intracellular)
   Genes: Daro_3497 or MetaCyc_GI5B_3572_MONOMER

7. UDP-N-acetylmuramate:NADP+ oxidoreductase, EC 1.1.1.158
   H(+) + NADH(2-) + UDP-N-acetyl-3-O-(1-carboxylatovinyl)-alpha-D-glucosamine <-> UDP-N-acetyl-alpha-D-muramate + NAD(+)  (intracellular)
   Genes: Daro_0044

8. UDP-N-acetylmuramate:NADP+ oxidoreductase, EC 1.1.1.158
   H(+) + UDP-N-acetyl-3-O-(1-carboxylatovinyl)-alpha-D-glucosamine + NADPH <-> NADP(+) + UDP-N-acetyl-alpha-D-muramate  (intracellular)
   Genes: Daro_0044 or MetaCyc_GI5B_44_MONOMER

9. undecaprenyl-diphosphate phosphohydrolase, EC 3.6.1.27
   H2O + Undecaprenyl diphosphate <-> H(+) + ditrans,octacis-undecaprenyl phosphate + phosphate  (intracellular)
   Genes: Daro_2302 or Daro_3911 or MetaCyc_GI5B_2364_MONOMER or MetaCyc_GI5B_3989_MONOMER

10. UDPMurAc(oyl-L-Ala-D-gamma-Glu-L-Lys-D-Ala-D-Ala):undecaprenyl-phosphate phospho-N-acetylmuramoyl-pentapeptide-transferase, EC 2.7.8.13
   undecaprenyldiphosphonato-N-acetylmuramoyl-L-alanyl-D-gamma-glutamyl-L-lysyl-D-alanyl-D-alanine + UMP(2-) <-> UDP-N-acetyl-alpha-D-muramoyl-L-alanyl-gamma-D-glutamyl-L-lysyl-D-alanyl-D-alanine + ditrans,octacis-undecaprenyl phosphate  (intracellular)
   Genes: Daro_3501

11. UDP-N-acetylmuramoyl-L-alanyl-gamma-D-glutamyl-meso-2,6-diaminopimeloyl-D-alanyl-D-alanine:undecaprenyl-phosphate phospho-N-acetylmuramoyl-pentapeptide-transferase, EC 2.7.8.13
   UDP-N-acetylmuramoyl-L-alanyl-D-glutamyl-6-carboxy-L-lysyl-D-alanyl-D-alanine + ditrans,octacis-undecaprenyl phosphate <-> N-acetylmuramoyl-L-alanyl-D-glutamyl-meso-2,6-diaminopimelyl-D-alanyl-D-alanine-diphosphoundecaprenol + UMP(2-)  (intracellular)
   Genes: Daro_3501 or MetaCyc_GI5B_3576_MONOMER

12. UDP-N-acetyl-D-glucosamine:undecaprenyl-diphospho-N-acetylmuramoyl-L-alanyl-gamma-D-glutamyl-meso-2,6-diaminopimeloyl-D-alanyl-D-alanine 4-beta-N-acetylglucosaminlytransferase, EC 2.4.1.227
   H(+) + N-acetylmuramoyl-L-alanyl-D-glutamyl-meso-2,6-diaminopimelyl-D-alanyl-D-alanine-diphosphoundecaprenyl-N-acetylglucosamine + UDP <-> N-acetylmuramoyl-L-alanyl-D-glutamyl-meso-2,6-diaminopimelyl-D-alanyl-D-alanine-diphosphoundecaprenol + UDP-N-acetyl-alpha-D-glucosamine(2-)  (intracellular)
   Genes: Daro_3498 or MetaCyc_GI5B_3573_MONOMER

13. Phosphoenolpyruvate:UDP-N-acetyl-D-glucosamine 1-carboxyvinyl-transferase, EC 2.5.1.7
   UDP-N-acetyl-alpha-D-glucosamine(2-) + phosphoenolpyruvate <-> UDP-N-acetyl-3-O-(1-carboxylatovinyl)-alpha-D-glucosamine + phosphate  (intracellular)
   Genes: Daro_3393 or MetaCyc_GI5B_3468_MONOMER

14. UDP-N-acetyl-D-glucosamine:N-acetyl-alpha-D-muramyl(oyl-L-Ala-gamma-D-Glu-L-Lys-D-Ala-D-Ala)-diphosphoundecaprenol 4-beta-N-acetylglucosaminlytransferase, EC 2.4.1.227
   H(+) + undecaprenyldiphosphonato-N-acetyl-(N-acetylglucosaminyl)muramoyl-L-alanyl-gamma-D-glutamyl-L-lysyl-D-alanyl-D-alanine + UDP <-> undecaprenyldiphosphonato-N-acetylmuramoyl-L-alanyl-D-gamma-glutamyl-L-lysyl-D-alanyl-D-alanine + UDP-N-acetyl-alpha-D-glucosamine(2-)  (intracellular)
   Genes: Daro_3498 or MetaCyc_GI5B_3573_MONOMER

Genes: Daro_3502, MetaCyc_GI5B_3577_MONOMER, Daro_3503, MetaCyc_GI5B_3578_MONOMER, Daro_3497, MetaCyc_GI5B_3572_MONOMER, Daro_3500, MetaCyc_GI5B_3575_MONOMER, Daro_3496, MetaCyc_GI5B_3571_MONOMER, Daro_3393, MetaCyc_GI5B_3468_MONOMER, Daro_0044, MetaCyc_GI5B_44_MONOMER, Daro_2302, Daro_3911, MetaCyc_GI5B_2364_MONOMER, MetaCyc_GI5B_3989_MONOMER, Daro_3498, MetaCyc_GI5B_3573_MONOMER, Daro_3501, MetaCyc_GI5B_3576_MONOMER